AGORA2 Enterococcus faecalis ERV37: Flavonoid, isoflavonoid, and polyphenol metabolism
Organism: Enterococcus faecalis ERV37
18 reactions and 19 genes.

- S-Adenosyl-L-methionine + zymosterol <-> S-Adenosyl-L-homocysteine + Fecosterol + H+ in the cytosol. S-Adenosyl-L-methionine:zymosterol C-methyltransferase, encoded by WP_002357569.1 or WP_000282655.1 or HMPREF1333_RS07200 or HMPREF1333_RS18530.
- S-Adenosyl-L-methionine + Cycloartenol <-> 24-Methylenecycloartanol + S-Adenosyl-L-homocysteine + H+ in the cytosol. S-Adenosyl-L-methionine: Cycloartenol Methyltransferase, encoded by HMPREF1333_RS18530 or HMPREF1333_RS07200 or WP_000282655.1 or WP_002357569.1.
- 16-Methoxy-2,3-dihydro-3-hydroxytabersonine + S-Adenosyl-L-methionine <-> S-Adenosyl-L-homocysteine + Deacetoxyvindoline + H+ in the cytosol. S-adenosyl-L-methionine:16-methoxy-2,3-dihydro-3-hydroxytabersonine N-methyltransferase, encoded by HMPREF1333_RS07425 or WP_002287874.1.
- S-Adenosyl-L-methionine + Apigenin <-> Acacetin + S-Adenosyl-L-homocysteine + H+ in the cytosol. S-Adenosyl-L-methionine:5,7,4-trihydroxyflavone 4-O-methyltransferase, encoded by WP_002391607.1 or HMPREF1333_RS17145.
- Deoxylimonate + H2O <-> Deoxylimononic acid D-ring-lactone + H+ in the cytosol. Deoxylimonate A-ring-lactonohydrolase, encoded by HMPREF1333_RS16605.
- Caffeoyl-CoA + Pelargonidin 3,5-di-beta-D-glucoside <-> CoA + H+ + Pelargonidin 3-glucoside 5-caffeoylglucoside in the cytosol. hydroxycinnamoyl-CoA:anthocyanidin 3,5-diglucoside 5-O-glucoside-6-O-hydroxycinnamoyltransferase, encoded by HMPREF1333_RS06310.
- Caffeoyl-CoA + Delphinidin 3,5-diglucoside <-> CoA + Delphinidin 3-glucoside 5-caffoyl-glucoside + H+ in the cytosol. hydroxycinnamoyl-CoA:anthocyanidin 3,5-diglucoside 5-O-glucoside-6-O-hydroxycinnamoyltransferase, encoded by HMPREF1333_RS06310.
- 4-coumaroyl-CoA(4-) + Pelargonidin 3,5-di-beta-D-glucoside <-> Pelargonidin 3-O-beta-D-glucoside 5-O-(6-coumaroyl-beta-D-glucoside) + CoA in the cytosol. hydroxycinnamoyl-CoA:anthocyanidin 3,5-diglucoside 5-O-glucoside-6-O-hydroxycinnamoyltransferase, encoded by HMPREF1333_RS06310.
- 4-coumaroyl-CoA(4-) + Delphinidin 3,5-diglucoside <-> Delphinidin 3-O-beta-D-glucoside 5-O-(6-coumaroyl-beta-D-glucoside) + CoA in the cytosol. hydroxycinnamoyl-CoA:anthocyanidin 3,5-diglucoside 5-O-glucoside-6-O-hydroxycinnamoyltransferase, encoded by HMPREF1333_RS06310.
- Caffeoyl-CoA + Cyanin <-> Cyanidin 3-glucoside 5-caffeoylglucoside + CoA + H+ in the cytosol. hydroxycinnamoyl-CoA:anthocyanidin 3,5-diglucoside 5-O-glucoside-6-O-hydroxycinnamoyltransferase, encoded by HMPREF1333_RS06310.
- 4-coumaroyl-CoA(4-) + Cyanin <-> Cyanidin 3-O-beta-D-glucoside 5-O-(6-coumaroyl-beta-D-glucoside) + CoA in the cytosol. hydroxycinnamoyl-CoA:anthocyanidin 3,5-diglucoside 5-O-glucoside-6-O-hydroxycinnamoyltransferase, encoded by HMPREF1333_RS06310.
- NAD+ + (R)-Mandelate <-> Benzoylformate + H+ + NADH in the cytosol. (R)-mandelate:NAD+ 2-oxidoreductase, encoded by HMPREF1333_RS08495 or WP_002382160.1.
- H2O + NAD+ + (R)-(+)-Citronellal <-> Citronellate + 2 H+ + NADH in the cytosol. (R)-(+)-Citronellal:NAD+ Oxidoreductase, encoded by WP_002382160.1 or HMPREF1333_RS08495.
- H2O + NAD+ + (S)-3,7-Dimethyloct-6-enal <-> Citronellate + 2 H+ + NADH in the cytosol. (S)-(-)-Citronellal:NAD+ Oxidoreductase, encoded by WP_002382160.1 or HMPREF1333_RS08495.
- NADP+ + Thiomorpholine 3-carboxylate <-> 3,4-Dehydrothiomorpholine-3-carboxylate + H+ + NADPH in the cytosol. thiomorpholine-3-carboxylate:NADP+ 5,6-oxidoreductase, encoded by WP_002357432.1 or WP_002382195.1.
- NAD+ + Thiomorpholine 3-carboxylate <-> 3,4-Dehydrothiomorpholine-3-carboxylate + H+ + NADH in the cytosol. thiomorpholine-3-carboxylate:NAD+ 5,6-oxidoreductase, encoded by WP_002382195.1 or WP_002357432.1.
- Violaxanthin <-> Neoxanthin in the cytosol. violaxanthin-neoxanthin isomerase (epoxide-opening), encoded by WP_002359138.1 or WP_002416027.1 or WP_002355185.1 or HMPREF1333_RS17105 or WP_002382749.1.
- 9-cis-Neoxanthin <-> 9-cis-Violaxanthin in the cytosol. violaxanthin-neoxanthin isomerase (epoxide-opening), encoded by WP_002382749.1 or HMPREF1333_RS17105 or WP_002355185.1 or WP_002416027.1 or WP_002359138.1.

Genes: WP_002357569.1, WP_000282655.1, HMPREF1333_RS07200, HMPREF1333_RS18530, HMPREF1333_RS16605, HMPREF1333_RS06310, HMPREF1333_RS07425, WP_002287874.1, HMPREF1333_RS08495, WP_002382160.1, WP_002391607.1, HMPREF1333_RS17145, WP_002357432.1, WP_002382195.1, WP_002359138.1, WP_002416027.1, WP_002355185.1, HMPREF1333_RS17105, WP_002382749.1